Selenoamino acid metabolism in an organism or community that the file does not name
Subsystem of SRR9205606.asm1 (Gibbons-Lab/2021_microbiome_course_data), a genome-scale metabolic model of an organism or community that the file does not name. It holds 6 reactions and 6 genes.
The model file names no subsystems; reactions are grouped by the subsystem or pathway that their identifiers have in BiGG, VMH, KEGG or MetaCyc, so a group may be only a fragment of its pathway.

reaction | equation | compartment | EC | gene rule | PMID
Se-Adenosylselenohomocysteine hydrolase | H2O + Se-Adenosylselenohomocysteine => Adenosine + Selenohomocysteine | cytosol | 3.3.1.1 | k141_5_68 | -
Se-Adenosylselenohomocysteine hydrolase | H2O + Se-Adenosylselenohomocysteine <=> Adenosine + Selenohomocysteine | cytosol | 3.3.1.1 | k141_5_68 | -
Selenate adenylyltransferase | ATP + H+ + Selenate => Adenylylselenate + Diphosphate | cytosol | 2.7.7.4 | k141_135_161 or (k141_135_162 and k141_135_163) | -
Adenylyl-selenate kinase | Adenylylselenate + ATP => 3'-Phosphoadenylylselenate + ADP + H+ | cytosol | 2.7.1.25 | k141_135_161 or (k141_135_162 and k141_135_163) | -
O3-Acetyl-L-serine acetate-lyase (adding hydrogen sulfide), cytosol | O-Acetyl-L-serine + Selenide => Acetate + Selenocysteine | cytosol | 2.5.1.47 | k141_61_226 | -
Selenocysteine lyase (nadph) | NADPH + Selenocysteine => L-Alanine + NADP+ + Selenide | cytosol | - | k141_105_102 | -